Path2Models BMID000000142691: Alanine, aspartate and glutamate metabolism
Organism: Synechococcus sp. (strain ATCC 27167 / PCC 6312)
27 reactions and 21 genes.
The model assigns no subsystems; reactions are grouped by the KEGG pathway of their KEGG reaction, so a group may be only a fragment of its pathway. Arrows are two-way because the pipeline did not curate directions.

1. 5-phosphoribosylamine:diphosphate phospho-alpha-D-ribosyltransferase (glutamate-amidating) (MNXR55597_i), EC 2.4.2.14
   H2O + L-glutamine zwitterion + 5-phosphoribosyl diphosphate <-> diphosphate(3-) + 5-phosphonato-D-ribosylaminium(1-) + L-glutamate  (intracellular)
   Genes: Syn6312_1494

2. hydrogen-carbonate:L-glutamine amido-ligase (ADP-forming, carbamate-phosphorylating) (MNXR33037_i), EC 6.3.5.5
   H2O + 2 ATP + L-glutamine zwitterion + bicarbonate <-> 2 H(+) + carbamoyl phosphate(2-) + 2 ADP + L-glutamate + phosphate  (intracellular)
   Genes: Syn6312_3010 or Syn6312_3446

3. carbamoyl-phosphate:L-aspartate carbamoyltransferase (MNXR856_i), EC 2.1.3.2
   H(+) + N-carbamoyl-L-aspartate(2-) + phosphate <-> carbamoyl phosphate(2-) + L-aspartate(1-)  (intracellular)
   Genes: Syn6312_0526

4. IMP:L-aspartate ligase (GDP-forming) (MNXR54990_i), EC 6.3.4.4
   H(+) + IMP(2-) + L-aspartate(1-) + GTP <-> 2 H(+) + GDP(2-) + N(6)-(1,2-dicarboxylatoethyl)-AMP(4-) + phosphate  (intracellular)
   Genes: Syn6312_2163

5. N6-(1,2-dicarboxyethyl)AMP AMP-lyase (fumarate-forming) (MNXR514_i), EC 4.3.2.2
   AMP + fumarate(2-) <-> N(6)-(1,2-dicarboxylatoethyl)-AMP(4-)  (intracellular)
   Genes: Syn6312_1566

6. L-aspartate:L-glutamine amido-ligase (AMP-forming) (MNXR33036_i), EC 6.3.5.4
   H2O + ATP + L-glutamine zwitterion + L-aspartate(1-) <-> H(+) + diphosphate(3-) + AMP + L-asparagine zwitterion + L-glutamate  (intracellular)
   Genes: Syn6312_2741 or Syn6312_0344 or Syn6312_3699

7. L-Asparagine amidohydrolase (MNXR842_i), EC 3.5.1.1, 3.5.1.38, 3.5.5.4
   NH4(+) + L-aspartate(1-) <-> L-asparagine zwitterion + H2O  (intracellular)
   Genes: Syn6312_0344 or Syn6312_3699 or Syn6312_2741

8. L-aspartate:ammonia ligase (AMP-forming) (MNXR844_i), EC 6.3.1.1, 6.3.5.4
   H(+) + diphosphate(3-) + AMP + L-asparagine zwitterion <-> NH4(+) + ATP + L-aspartate(1-)  (intracellular)
   Genes: Syn6312_0344 or Syn6312_2741 or Syn6312_3699

9. L-Aspartic acid:oxygen oxidoreductase (deaminating) (MNXR863_i), EC 1.4.3.15, 1.4.3.16, 1.4.3.2
   H2O + dioxygen + L-aspartate(1-) <-> NH4(+) + hydrogen peroxide + oxaloacetate  (intracellular)
   Genes: Syn6312_0844

10. L-Alanine:NAD+ oxidoreductase (deaminating) (MNXR621_i), EC 1.4.1.1
   H2O + L-alanine zwitterion + NAD(+) <-> H(+) + NADH(2-) + NH4(+) + pyruvate  (intracellular)
   Genes: Syn6312_2411

11. Succinate-semialdehyde:NAD+ oxidoreductase (MNXR4909_i), EC 1.2.1.16, 1.2.1.24
   2 H(+) + NADH(2-) + succinate(2-) <-> 4-oxobutanoate + H2O + NAD(+)  (intracellular)
   Genes: Syn6312_0645

12. (S)-1-pyrroline-5-carboxylate:NAD+ oxidoreductase (MNXR32068_i), EC 1.5.1.-, 1.5.1.12
   2 H2O + (S)-1-pyrroline-5-carboxylate + NAD(+) <-> H(+) + NADH(2-) + L-glutamate  (intracellular)
   Genes: Syn6312_1647

13. L-Aspartate:2-oxoglutarate aminotransferase (MNXR32641_i), EC 2.6.1.1
   oxaloacetate + L-glutamate <-> 2-oxoglutarate + L-aspartate(1-)  (intracellular)
   Genes: Syn6312_1480

14. L-Glutamate:NADP+ oxidoreductase (deaminating) (MNXR33333_i), EC 1.4.1.13, 1.4.1.2, 1.4.1.3, 1.4.1.4
   H2O + NADP(+) + L-glutamate <-> H(+) + NH4(+) + 2-oxoglutarate + NADPH  (intracellular)
   Genes: Syn6312_3620 or Syn6312_1480

15. L-glutamate:NAD+ oxidoreductase (deaminating) (MNXR32818_i), EC 1.4.1.2, 1.4.1.3, 1.4.1.4
   H2O + NAD(+) + L-glutamate <-> H(+) + NADH(2-) + NH4(+) + 2-oxoglutarate  (intracellular)
   Genes: Syn6312_3620 or Syn6312_1480

16. L-glutamate:NAD+ oxidoreductase (transaminating) (MNXR31608_i), EC 1.4.1.14
   H(+) + NADH(2-) + 2-oxoglutarate + L-glutamine zwitterion <-> NAD(+) + 2 L-glutamate  (intracellular)
   Genes: Syn6312_1480 or Syn6312_3620 or Syn6312_2741

17. L-Glutamate:ammonia ligase (ADP-forming) (MNXR32767_i), EC 6.3.1.2
   H(+) + L-glutamine zwitterion + ADP + phosphate <-> NH4(+) + ATP + L-glutamate  (intracellular)
   Genes: Syn6312_3049 or Syn6312_3383 or Syn6312_1525

18. L-Glutamine amidohydrolase (MNXR32746_i), EC 1.4.1.13, 1.4.7.1, 3.5.1.2, 3.5.1.38, 4.3.3.6, 6.3.5.4, 6.3.5.5
   H2O + L-glutamine zwitterion <-> NH4(+) + L-glutamate  (intracellular)
   Genes: Syn6312_1525 or Syn6312_3049 or Syn6312_3383

19. (S)-1-pyrroline-5-carboxylate:NADP+ oxidoreductase (MNXR32829_i), EC 1.5.1.12
   2 H2O + (S)-1-pyrroline-5-carboxylate + NADP(+) <-> H(+) + NADPH + L-glutamate  (intracellular)
   Genes: Syn6312_1647

20. L-glutamine:D-fructose-6-phosphate isomerase (deaminating) (MNXR37162_i), EC 2.6.1.16
   L-glutamine zwitterion + beta-D-fructofuranose 6-phosphate(2-) <-> 2-ammonio-2-deoxy-D-glucopyranose 6-phosphate(1-) + L-glutamate  (intracellular)
   Genes: Syn6312_2529

21. L-Glutamate:NADP+ oxidoreductase (transaminating) (MNXR31609_i), EC 1.4.1.13
   H(+) + 2-oxoglutarate + L-glutamine zwitterion + NADPH <-> NADP(+) + 2 L-glutamate  (intracellular)
   Genes: Syn6312_1480 or Syn6312_3620 or Syn6312_2741

22. L-Alanine:2-oxoglutarate aminotransferase (MNXR32635_i), EC 2.6.1.2
   pyruvate + L-glutamate <-> 2-oxoglutarate + L-alanine zwitterion  (intracellular)
   Genes: Syn6312_2411 or Syn6312_1480

23. L-Alanine:glyoxylate aminotransferase (MNXR574_i), EC 2.6.1.44
   pyruvate + glycine <-> L-alanine zwitterion + glyoxylate  (intracellular)
   Genes: Syn6312_2411

24. L-alanine:oxaloacetate aminotransferase (MNXR14595_i), EC 2.6.1.12
   pyruvate + L-aspartate(1-) <-> L-alanine zwitterion + oxaloacetate  (intracellular)
   Genes: Syn6312_2411

25. Succinate-semialdehyde:NADP+ oxidoreductase (MNXR4910_i), EC 1.2.1.16, 1.2.1.79
   2 H(+) + succinate(2-) + NADPH <-> 4-oxobutanoate + H2O + NADP(+)  (intracellular)
   Genes: Syn6312_0645

26. L-Citrulline:L-aspartate ligase (AMP-forming) (MNXR783_i), EC 6.3.4.5
   H(+) + diphosphate(3-) + AMP + (N(omega)-L-arginino)succinate(1-) <-> L-citrulline zwitterion + ATP + L-aspartate(1-)  (intracellular)
   Genes: Syn6312_3294

27. 2-(Nomega-L-arginino)succinate arginine-lyase (fumarate-forming) (MNXR782_i), EC 4.3.2.1
   L-argininium(1+) + fumarate(2-) <-> (N(omega)-L-arginino)succinate(1-)  (intracellular)
   Genes: Syn6312_0427

Genes: Syn6312_1494, Syn6312_1566, Syn6312_2163, Syn6312_3010, Syn6312_3446, Syn6312_0526, Syn6312_2741, Syn6312_0344, Syn6312_3699, Syn6312_0844, Syn6312_1480, Syn6312_3294, Syn6312_0427, Syn6312_2411, Syn6312_0645, Syn6312_3620, Syn6312_3049, Syn6312_3383, Syn6312_1525, Syn6312_1647, Syn6312_2529